Transport, Outer Membrane Porin in Zymomonas mobilis subsp. mobilis ZM4 = ATCC 31821
Subsystem of Zm_model_may_16_anaerobic_GF_2026_isobutanol (nnguyen3/Zmobilis-OptKnock), a genome-scale metabolic model of Zymomonas mobilis subsp. mobilis ZM4 = ATCC 31821. It holds 91 reactions and 11 genes.

reaction | equation | compartment | EC | gene rule | PMID
HPPPNtex: 3-(3-hydroxyphenyl)propionate transport via diffusion (extracellular to periplasm) | 3-(3-hydroxy-phenyl)propionate [extracellular space] ⇌ 3-(3-hydroxy-phenyl)propionate [periplasm] | several | - | - | -
ACtex: Acetate transport via diffusion (extracellular to periplasm) | Acetate [periplasm] → Acetate [extracellular space] | several | - | - | -
GLUtex: L-glutamate transport via diffusion (extracellular to periplasm) | L-Glutamate [extracellular space] ⇌ L-Glutamate [periplasm] | several | - | - | -
GLYCtex: Glycerol transport via diffusion (extracellular to periplasm) | Glycerol [extracellular space] ⇌ Glycerol [periplasm] | several | - | ZMO1_ZMO1859 or ZMO1_ZMO0847 or ZMO1_ZMOp33x009 or ZMO1_ZMO0064 | -
GLYC3Ptex: Glycerol-3-phosphate transport via diffusion (extracellular to periplasm) | Glycerol 3-phosphate [extracellular space] ⇌ Glycerol 3-phosphate [periplasm] | several | - | - | -
Htex: Proton transport via diffusion (extracellular to periplasm) | H+ [extracellular space] ⇌ H+ [periplasm] | several | - | - | -
H2Otex: H2O transport via diffusion (extracellular to periplasm) | H2O [extracellular space] ⇌ H2O [periplasm] | several | - | - | -
GAMtex: D-glucosamine transport via diffusion (extracellular to periplasm) | D-Glucosamine [extracellular space] ⇌ D-Glucosamine [periplasm] | several | - | ZMO1_ZMO1588 or ZMO1_ZMOp39x013 or ZMO1_ZMO1355 or ZMO1_ZMO0111 or ZMO1_ZMO0425 or ZMO1_ZMO0910 | -
INDOLEtex: Indole transport via diffusion (extracellular to periplasm) | Indole [extracellular space] ⇌ Indole [periplasm] | several | - | - | -
HIStex: L-histidine transport via diffusion (extracellular to periplasm) | L-Histidine [extracellular space] ⇌ L-Histidine [periplasm] | several | - | - | -
HXAtex: Hexanoate transport via diffusion (extracellular to periplasm) | Hexanoate (n-C6:0) [extracellular space] ⇌ Hexanoate (n-C6:0) [periplasm] | several | - | - | -
HYXNtex: Hypoxanthine transport via diffusion (extracellular to periplasm) | Hypoxanthine [extracellular space] ⇌ Hypoxanthine [periplasm] | several | - | - | -
IDONtex: L-idonate transport via diffusion (extracellular to periplasm) | L-Idonate [extracellular space] ⇌ L-Idonate [periplasm] | several | - | - | -
ILEtex: L-isoleucine transport via diffusion (extracellular to periplasm) | L-Isoleucine [extracellular space] ⇌ L-Isoleucine [periplasm] | several | - | - | -
Ktex: Potassium transport via diffusion (extracellular to periplasm) | Potassium [extracellular space] ⇌ Potassium [periplasm] | several | - | - | -
O2tex: Oxygen transport via diffusion (extracellular to periplasm) | O2 [extracellular space] ⇌ O2 [periplasm] | several | - | - | -
D_LACtex: D-lactate transport via diffusion (extracellular to periplasm) | D-Lactate [extracellular space] ⇌ D-Lactate [periplasm] | several | - | - | -
ASPtex: L-aspartate transport via diffusion (extracellular to periplasm) | L-Aspartate [extracellular space] ⇌ L-Aspartate [periplasm] | several | - | - | -
PHEtex: L-phenylalanine transport via diffusion (extracellular to periplasm) | L-Phenylalanine [extracellular space] ⇌ L-Phenylalanine [periplasm] | several | - | - | -
PItex: Phosphate transport via diffusion (extracellular to periplasm) | Phosphate [extracellular space] ⇌ Phosphate [periplasm] | several | - | - | -
LEUtex: L-leucine transport via diffusion (extracellular to periplasm) | L-Leucine [extracellular space] ⇌ L-Leucine [periplasm] | several | - | - | -
LYStex: L-lysine transport via diffusion (extracellular to periplasm) | L-Lysine [extracellular space] ⇌ L-Lysine [periplasm] | several | - | - | -
LYXtex: L-Lyxose transport via diffusion (extracellular to periplasm) | L-Lyxose [extracellular space] ⇌ L-Lyxose [periplasm] | several | - | - | -
MAN6Ptex: Mannose 6-phosphate transport via diffusion (extracellular to periplasm) | D-Mannose 6-phosphate [extracellular space] ⇌ D-Mannose 6-phosphate [periplasm] | several | - | - | -
FRUtex: D-fructose transport via diffusion (extracellular to periplasm) | D-Fructose [extracellular space] ⇌ D-Fructose [periplasm] | several | - | - | -
FE2tex: Iron (II) transport via diffusion (extracellular to periplasm) | Fe2+ [extracellular space] ⇌ Fe2+ [periplasm] | several | - | - | -
23CAMPtex: 23cAMP transport via diffusion (extracellular to periplasm) | 2',3'-Cyclic AMP [extracellular space] ⇌ 2',3'-Cyclic AMP [periplasm] | several | - | - | -
23CUMPtex: 23cUMP transport via diffusion (extracellular to periplasm) | 2',3'-Cyclic UMP [extracellular space] ⇌ 2',3'-Cyclic UMP [periplasm] | several | - | - | -
23CGMPtex: 23cGMP transport via diffusion (extracellular to periplasm) | 2',3'-Cyclic GMP [extracellular space] ⇌ 2',3'-Cyclic GMP [periplasm] | several | - | - | -
3AMPtex: 3AMP transport via diffusion (extracellular to periplasm) | 3 AMP [extracellular space] ⇌ 3 AMP [periplasm] | several | - | - | -
TRPtex: L-tryptophan transport via diffusion (extracellular to periplasm) | L-Tryptophan [extracellular space] ⇌ L-Tryptophan [periplasm] | several | - | - | -
PNTOtex: Pantothenate transport via diffusion (extracellular to periplasm) | (R)-Pantothenate [extracellular space] ⇌ (R)-Pantothenate [periplasm] | several | - | - | -
TSULtex: Thiosulfate transport via diffusion (extracellular to periplasm) | Thiosulfate [extracellular space] ⇌ Thiosulfate [periplasm] | several | - | - | -
TYRtex: L-tyrosine transport via diffusion (extracellular to periplasm) | L-Tyrosine [extracellular space] ⇌ L-Tyrosine [periplasm] | several | - | - | -
URAtex: Uracil transport via diffusion (extracellular to periplasm) | Uracil [extracellular space] ⇌ Uracil [periplasm] | several | - | - | -
LIPOtex: Lipoate transport via diffusion (extracellular to periplasm) | Lipoate [extracellular space] ⇌ Lipoate [periplasm] | several | - | ZMO1_ZMO1895 | -
VALtex: L-valine transport via diffusion (extracellular to periplasm) | L-Valine [extracellular space] ⇌ L-Valine [periplasm] | several | - | - | -
XYLtex: D-xylose transport via diffusion (extracellular to periplasm) | D-Xylose [extracellular space] ⇌ D-Xylose [periplasm] | several | - | - | -
PYRtex: Pyruvate transport via diffusion (extracellular to periplasm) | Pyruvate [extracellular space] → Pyruvate [periplasm] | several | - | - | - Closed in the default model.
SERtex: L-serine transport via diffusion (extracellular to periplasm) | L-Serine [extracellular space] ⇌ L-Serine [periplasm] | several | - | - | -
MSO3tex: Methanesulfonate transport via diffusion (extracellular to periplasm) | Methanesulfonate [extracellular space] ⇌ Methanesulfonate [periplasm] | several | - | - | -
3GMPtex: 3GMP transport via diffusion (extracellular to periplasm) | Guanosine 3 phosphate [extracellular space] ⇌ Guanosine 3 phosphate [periplasm] | several | - | - | -
SO4tex: Sulfate transport via diffusion (extracellular to periplasm) | Sulfate [extracellular space] ⇌ Sulfate [periplasm] | several | - | - | -
ETHAtex: Ethanolamine transport via diffusion (extracellular) | Ethanolamine [extracellular space] ⇌ Ethanolamine [periplasm] | several | - | - | -
GLYC2Ptex: Glycerol-2-phosphate transport via diffusion (extracellular to periplasm) | Glycerol 2-phosphate [extracellular space] ⇌ Glycerol 2-phosphate [periplasm] | several | - | - | -
PSERtex: Phospho-L-serine transport via diffusion (extracellular to periplasm) | O-Phospho-L-serine [extracellular space] ⇌ O-Phospho-L-serine [periplasm] | several | - | - | -
THRPtex: Phospho-L-threonine transport via diffusion (extracellular to periplasm) | L-Threonine O-3-phosphate [extracellular space] ⇌ L-Threonine O-3-phosphate [periplasm] | several | - | - | -
TYRPtex: Phopho-L-tyrosine transport via diffusion (extracellular to periplasm) | Phosphotyrosine [extracellular space] ⇌ Phosphotyrosine [periplasm] | several | - | - | -
THRtex: L-threonine transport via diffusion (extracellular to periplasm) | L-Threonine [extracellular space] ⇌ L-Threonine [periplasm] | several | - | - | -
THMDtex: Thymidine transport via diffusion (extracellular to periplasm) | Thymidine [extracellular space] ⇌ Thymidine [periplasm] | several | - | - | -
METtex: L-methionine transport via diffusion (extracellular to periplasm) | L-Methionine [extracellular space] ⇌ L-Methionine [periplasm] | several | - | - | -
G6Ptex: Glucose 6-phosphate transport via diffusion (extracellular to periplasm) | D-Glucose 6-phosphate [extracellular space] ⇌ D-Glucose 6-phosphate [periplasm] | several | - | - | -
MOBDtex: Molybdate transport via diffusion (extracellular to periplasm) | Molybdate [extracellular space] ⇌ Molybdate [periplasm] | several | - | - | -
NI2tex: Nickel transport via diffusion (extracellular to periplasm) | Nickel [extracellular space] ⇌ Nickel [periplasm] | several | - | - | -
NACtex: Nicotinic acid transport via diffusion (extracellular to periplasm) | Nicotinate [extracellular space] ⇌ Nicotinate [periplasm] | several | - | - | -
NH4tex: Ammonia transport via diffusion (extracellular to periplasm) | Ammonium [extracellular space] ⇌ Ammonium [periplasm] | several | - | - | -
AMPtex: AMP transport via diffusion (extracellular to periplasm) | AMP [extracellular space] ⇌ AMP [periplasm] | several | - | - | -
ARBtex: L-arabinose transport via diffusion (extracellular to periplasm) | L-Arabinose [extracellular space] ⇌ L-Arabinose [periplasm] | several | - | - | -
FE3tex: Iron (III) transport via diffusion (extracellular to periplasm) | Iron (Fe3+) [extracellular space] ⇌ Iron (Fe3+) [periplasm] | several | - | - | -
MG2tex: Magnesium (Mg+2) transport via diffusion (extracellular to periplasm) | Magnesium [extracellular space] ⇌ Magnesium [periplasm] | several | - | - | -
Zn2tex: Zinc (Zn+2) transport via diffusion (extracellular to periplasm) | Zinc [extracellular space] ⇌ Zinc [periplasm] | several | - | - | -
CO2tex: CO2 transport via diffusion (extracellular to periplasm) | CO2 [extracellular space] ⇌ CO2 [periplasm] | several | - | - | -
COBALT2tex: Cobalt (Co+2) transport via diffusion (extracellular to periplasm) | Co2+ [extracellular space] ⇌ Co2+ [periplasm] | several | - | - | -
CYStex: L-cysteine transport via diffusion (extracellular to periplasm) | L-Cysteine [extracellular space] ⇌ L-Cysteine [periplasm] | several | - | - | -
DHAtex: Dihydroxyacetone transport via diffusion (extracellular to periplasm) | Dihydroxyacetone [extracellular space] ⇌ Dihydroxyacetone [periplasm] | several | - | - | -
ETOHtex: Ethanol transport via diffusion (extracellular to periplasm) | Ethanol [extracellular space] ⇌ Ethanol [periplasm] | several | - | - | -
H2Stex: H2s transport via diffusion (extracellular to periplasm) | Hydrogen sulfide [extracellular space] ⇌ Hydrogen sulfide [periplasm] | several | - | - | -
CU2tex: Copper (Cu+2) transport via diffusion (extracellular to periplasm) | Copper [extracellular space] ⇌ Copper [periplasm] | several | - | - | -
CLtex: Chloride (Cl-1) transport via diffusion (extracellular to periplasm) | Chloride [extracellular space] ⇌ Chloride [periplasm] | several | - | - | -
GMPtex: GMP transport via diffusion (extracellular to periplasm) | GMP [extracellular space] ⇌ GMP [periplasm] | several | - | - | -
IMPtex: IMP transport via diffusion (extracellular to periplasm) | IMP [extracellular space] ⇌ IMP [periplasm] | several | - | - | -
G1Ptex: D-glucose 1-phosphate transport via diffusion | D-Glucose 1-phosphate [extracellular space] ⇌ D-Glucose 1-phosphate [periplasm] | several | - | - | -
MNtex: Manganese (Mn+2) transport via diffusion (extracellular to periplasm) | Manganese [extracellular space] ⇌ Manganese [periplasm] | several | - | - | -
DTMPtex: DTMP transport via diffusion (extracellular to periplasm) | DTMP [extracellular space] ⇌ DTMP [periplasm] | several | - | - | -
RIBtex: Ribose transport via diffusion (extracellular to periplasm) | D-Ribose [extracellular space] ⇌ D-Ribose [periplasm] | several | - | - | -
THMtex: Thiamine transport via diffusion (extracellular to periplasm) | Thiamin [extracellular space] ⇌ Thiamin [periplasm] | several | - | - | -
GSNtex: Guanosine transport via diffusion (extracellular to periplasm) | Guanosine [extracellular space] → Guanosine [periplasm] | several | - | - | - Closed in the default model.
FORtex: Formate transport via diffusion (extracellular to periplasm) | Formate [extracellular space] ⇌ Formate [periplasm] | several | - | - | -
ASNtex: L-asparagine transport via diffusion (extracellular to periplasm) | L-Asparagine [extracellular space] ⇌ L-Asparagine [periplasm] | several | - | - | -
CA2tex: Calcium (Ca+2) transport via diffusion (extracellular to periplasm) | Calcium [extracellular space] ⇌ Calcium [periplasm] | several | 3.6.3.8 | - | -
GAMAN6Ptex: D-glucosamine 6-phosphate transport via diffusion (extracellular to periplasm) | D-Glucosamine 6-phosphate [extracellular space] ⇌ D-Glucosamine 6-phosphate [periplasm] | several | - | - | -
CGLYtex: L-Cysteinylglycine transport via diffusion (extracellular to periplasm) | Cys Gly [extracellular space] ⇌ Cys Gly [periplasm] | several | - | - | -
GTHRDtex: Glutathione transport via diffusion (extracellular to periplasm) | Reduced glutathione [extracellular space] ⇌ Reduced glutathione [periplasm] | several | - | - | -
5DGLCNtex: 5-Dehydro-D-gluconate transport via diffusion (extracellular to periplasm) | 5-Dehydro-D-gluconate [extracellular space] ⇌ 5-Dehydro-D-gluconate [periplasm] | several | - | - | -
5MTRtex: 5-Methylthio-D-ribose transport via proton diffusion (extracellular to periplasm) | 5-Methylthio-D-ribose [extracellular space] ⇌ 5-Methylthio-D-ribose [periplasm] | several | - | - | -
THYMtex: Thymine transport via diffusion (extracellular to periplasm) | Thymine [extracellular space] ⇌ Thymine [periplasm] | several | - | - | -
MEOHtex: Methanol transport via diffusion (extracellular to periplasm) | Methanol [extracellular space] ⇌ Methanol [periplasm] | several | - | - | -
LALALGLUtex: L-alanyl-L-glutamate transport via diffusion (extracellular to periplasm) | L-alanine-L-glutamate [extracellular space] ⇌ L-alanine-L-glutamate [periplasm] | several | - | - | -
BTNtex: Biotin transport via diffusion (extracellular to periplasm) | Biotin [extracellular space] ⇌ Biotin [periplasm] | several | - | - | -
QUIN2tex: Quinate transport via diffusion (extracellular to periplasm) | Quinate [extracellular space] ⇌ Quinate [periplasm] | several | - | ZMO1_ZMO1859 or ZMO1_ZMO0064 or ZMO1_ZMO0064 or ZMO1_ZMO0847 | -
SKMtex: Shikimate transport via diffusion (extracellular to periplasm) | Shikimate [extracellular space] ⇌ Shikimate [periplasm] | several | - | - | -

Genes: ZMO1_ZMO1859, ZMO1_ZMO0847, ZMO1_ZMOp33x009, ZMO1_ZMO0064, ZMO1_ZMO1588, ZMO1_ZMOp39x013, ZMO1_ZMO1355, ZMO1_ZMO0111, ZMO1_ZMO0425, ZMO1_ZMO0910, ZMO1_ZMO1895